# Butanoate metabolism - Massilia sp. B-10
KEGG pathway masb00650
Organism: Massilia sp. B-10 (Prokaryotes > Bacteria > Pseudomonadati > Pseudomonadota)
Projected from a reference pathway through KEGG orthologs, so not all of it need apply to this organism.
Only part of this genome's gene assignments is listed here.
Class: Metabolism > Carbohydrate metabolism

## Reactions
Succinate <=> Fumarate. Quinone + Succinate <=> Hydroquinone + Fumarate (R02164, EC 1.3.5.1). Catalysed by succinate dehydrogenase flavoprotein subunit: sdhA (LP420_32020); succinate dehydrogenase membrane anchor subunit: sdhD (LP420_32015).
